AGORA2 Enterobacter cloacae subsp cloacae ENHKU01: Fatty acid biosynthesis
Organism: Enterobacter cloacae subsp cloacae ENHKU01
3 reactions and 3 genes.

1. 3-Hydroxy-OPC4-CoA :NAD+ Oxidoreductase (HOPC4OR)
   3-Hydroxy-OPC4-CoA + NAD+ <=> 3-Oxo-OPC4-CoA + H+ + NADH  (cytosol)
   Genes: ECENHK_RS15885 or WP_071819768.1 or ECENHK_RS21415

2. 3-Hydroxy-OPC6-CoA:NAD+ Oxidoreductase (HOPC6OR)
   3-Hydroxy-OPC6-CoA + NAD+ <=> 3-Oxo-OPC6-CoA + H+ + NADH  (cytosol)
   Genes: WP_071819768.1 or ECENHK_RS21415 or ECENHK_RS15885

3. 3-Hydroxy-OPC8-CoA:NAD+ Oxidoreductase (HOPC8OR)
   3-Hydroxy-OPC8-CoA + NAD+ <=> 3-Oxo-OPC8-CoA + H+ + NADH  (cytosol)
   Genes: WP_071819768.1 or ECENHK_RS21415 or ECENHK_RS15885